Path2Models BMID000000141761: Atrazine degradation
Organism: Sulfuricurvum kujiense (strain ATCC BAA-921 / DSM 16994 / JCM 11577 / YK-1)
1 reaction and 2 genes.
The model assigns no subsystems; reactions are grouped by the KEGG pathway of their KEGG reaction, so a group may be only a fragment of its pathway. Arrows are two-way because the pipeline did not curate directions.

reaction | equation | compartment | EC | gene rule | PMID
urea-1-carboxylate amidohydrolase | 3 H(+) + urea-1-carboxylate + H2O <=> 2 CO(2) + 2 NH4(+) | intracellular | 3.5.1.54 | Sulku_0131 or MetaCyc_GHTQ_134_MONOMER | -